One subsystem of Model Exported from COBRA Toolbox (emilpaulitz/PCM), a genome-scale metabolic model of Arabidopsis thaliana: 4 reactions and 2 genes.

- Homocysteine + 5-Methyltetrahydropteroyltri-L-glutamate → L-Methionine + Tetrahydropteroyltri-L-glutamate in the chloroplast. 5-Methyltetrahydropteroyltri-L-glutamate:L-homocysteine S-methyltransferase (EC 2.1.1.14), no gene assigned. Rhea 21196, 21197; KEGG R04405; MetaNetX MNXR145603.
- Adenosine 5-triphosphate + Homoserine → Adenosine 5-diphosphate + H+, proton + O-Phosphohomoserine in the chloroplast. H-Ser kinase (EC 2.7.1.39), encoded by LOC4331255. Rhea 13985, 13986; KEGG R01771; MetaNetX MNXR100737.
- Dehydroalanine → 2-Iminopropanoate in the chloroplast. R11100 (EC 4.1.99.1, 4.1.99.2, 4.3.1.17, 4.3.3.8), encoded by P25306. Rhea 40667, 40668; KEGG R11100; MetaNetX MNXR114400. Evidence and GPR from Uniprot or BRENDA
- H2O, water + 2-Iminopropanoate → Ammonia + Pyruvate in the chloroplast. 2-iminopropanoate aminohydrolase (EC 3.5.99.10, 4.1.99.1, 4.1.99.2, 4.3.1.17), encoded by P25306. Rhea 40671, 40672; KEGG R11099; MetaNetX MNXR114399. Evidence and GPR from Uniprot or BRENDA

Subsystem: MetaCyc:L-methionine biosynthesis II